A KEGG organism pathway
Organism: Neisseria meningitidis Z2491 (serogroup A) (Prokaryotes > Bacteria > Betaproteobacteria > Neisseria)
Projected from a reference pathway through KEGG orthologs, so not all of it need apply to this organism.

## Reaction sequence 1
1. Malonyl-[acyl-carrier protein] => Malonyl-[acp] methyl ester. S-Adenosyl-L-methionine + Malonyl-[acyl-carrier protein] <=> S-Adenosyl-L-homocysteine + Malonyl-[acp] methyl ester (R09543, EC 2.1.1.197). Catalysed by malonyl-CoA O-methyltransferase: NMA2011, NMA2215.
2. Malonyl-[acp] methyl ester => 3-Ketoglutaryl-[acp] methyl ester. Malonyl-[acp] methyl ester + Malonyl-[acyl-carrier protein] <=> 3-Ketoglutaryl-[acp] methyl ester + CO2 + Acyl-carrier protein (R10115, EC 2.3.1.179). Catalysed by 3-oxoacyl-[acyl-carrier-protein] synthase II: NMA0044, NMA1957.
3. 3-Ketoglutaryl-[acp] methyl ester => 3-Hydroxyglutaryl-[acp] methyl ester. 3-Ketoglutaryl-[acp] methyl ester + NADPH + H+ <=> 3-Hydroxyglutaryl-[acp] methyl ester + NADP+ (R10116, EC 1.1.1.100). Catalysed by 3-oxoacyl-[acyl-carrier protein] reductase: NMA0533.
4. 3-Hydroxyglutaryl-[acp] methyl ester => Enoylglutaryl-[acp] methyl ester. 3-Hydroxyglutaryl-[acp] methyl ester <=> Enoylglutaryl-[acp] methyl ester + H2O (R10117, EC 4.2.1.59). Catalysed by 3-hydroxyacyl-[acyl-carrier-protein] dehydratase: NMA0088.
5. Enoylglutaryl-[acp] methyl ester => Glutaryl-[acp] methyl ester. Enoylglutaryl-[acp] methyl ester + NADPH + H+ <=> Glutaryl-[acp] methyl ester + NADP+ (R10118, EC 1.3.1.10). Catalysed by enoyl-[acyl-carrier protein] reductase I: NMA2152.
6. Glutaryl-[acp] methyl ester => 3-Ketopimeloyl-[acp] methyl ester. Glutaryl-[acp] methyl ester + Malonyl-[acyl-carrier protein] <=> 3-Ketopimeloyl-[acp] methyl ester + CO2 + Acyl-carrier protein (R10119, EC 2.3.1.179). Catalysed by 3-oxoacyl-[acyl-carrier-protein] synthase II: NMA0044, NMA1957.
7. 3-Ketopimeloyl-[acp] methyl ester => 3-Hydroxypimeloyl-[acp] methyl ester. 3-Ketopimeloyl-[acp] methyl ester + NADPH + H+ <=> 3-Hydroxypimeloyl-[acp] methyl ester + NADP+ (R10120, EC 1.1.1.100). Catalysed by 3-oxoacyl-[acyl-carrier protein] reductase: NMA0533.
8. 3-Hydroxypimeloyl-[acp] methyl ester => Enoylpimeloyl-[acp] methyl ester. 3-Hydroxypimeloyl-[acp] methyl ester <=> Enoylpimeloyl-[acp] methyl ester + H2O (R10121, EC 4.2.1.59). Catalysed by 3-hydroxyacyl-[acyl-carrier-protein] dehydratase: NMA0088.
9. Enoylpimeloyl-[acp] methyl ester => Pimeloyl-[acyl-carrier protein] methyl ester. Enoylpimeloyl-[acp] methyl ester + NADPH + H+ <=> Pimeloyl-[acyl-carrier protein] methyl ester + NADP+ (R10122, EC 1.3.1.10). Catalysed by enoyl-[acyl-carrier protein] reductase I: NMA2152.
10. Pimeloyl-[acyl-carrier protein] methyl ester => Pimeloyl-[acyl-carrier protein]. Pimeloyl-[acyl-carrier protein] methyl ester + H2O <=> Pimeloyl-[acyl-carrier protein] + Methanol (R09725, EC 3.1.1.85). Catalysed by pimeloyl-[acyl-carrier protein] methyl ester esterase: NMA2216; pimeloyl-[acyl-carrier protein] methyl ester esterase: NMA2012.

## Reaction sequence 2
1. Pimeloyl-[acyl-carrier protein] => 8-Amino-7-oxononanoate. Pimeloyl-[acyl-carrier protein] + L-Alanine <=> 8-Amino-7-oxononanoate + Acyl-carrier protein + CO2 (R10124, EC 2.3.1.47). Catalysed by 8-amino-7-oxononanoate synthase: NMA2013.
2. New starting compound: Pimeloyl-CoA => 8-Amino-7-oxononanoate. Pimeloyl-CoA + L-Alanine <=> 8-Amino-7-oxononanoate + CoA + CO2 (R03210, EC 2.3.1.47). Catalysed by 8-amino-7-oxononanoate synthase: NMA2013.
3. 8-Amino-7-oxononanoate => 7,8-Diaminononanoate. S-Adenosyl-L-methionine + 8-Amino-7-oxononanoate <=> S-Adenosyl-4-methylthio-2-oxobutanoate + 7,8-Diaminononanoate (R03231, EC 2.6.1.62). Catalysed by adenosylmethionine---8-amino-7-oxononanoate aminotransferase: NMA0942.
4. 7,8-Diaminononanoate => Dethiobiotin. ATP + 7,8-Diaminononanoate + CO2 <=> ADP + Orthophosphate + Dethiobiotin (R03182, EC 6.3.3.3). Catalysed by dethiobiotin synthetase: NMA0943.
5. Dethiobiotin => Biotin. Dethiobiotin + Sulfur donor + 2 S-Adenosyl-L-methionine + 2 e- + 2 H+ <=> Biotin + 2 L-Methionine + 2 5'-Deoxyadenosine (R01078, EC 2.8.1.6). Catalysed by biotin synthase: NMA1358.

## Further reactions
  8-Amino-7-(carboxyamino)nonanoate => Dethiobiotin. 8-Amino-7-(carboxyamino)nonanoate + ATP <=> Dethiobiotin + ADP + Orthophosphate (R12934, EC 6.3.3.3). Catalysed by dethiobiotin synthetase: NMA0943.
  Biotin => Biotinyl-5'-AMP. ATP + Biotin <=> Diphosphate + Biotinyl-5'-AMP (R01074, EC 6.3.4.15). Catalysed by biotin---[acetyl-CoA-carboxylase] ligase / type III pantothenate kinase: NMA0357.
  Biotinyl-5'-AMP => Holo-[carboxylase]. Biotinyl-5'-AMP + Apo-[carboxylase] <=> AMP + Holo-[carboxylase] (R05145, EC 6.3.4.15). Catalysed by biotin---[acetyl-CoA-carboxylase] ligase / type III pantothenate kinase: NMA0357.

This pathway is Biotin metabolism - Neisseria meningitidis Z2491 (serogroup A).
KEGG pathway nma00780
Class: Metabolism > Metabolism of cofactors and vitamins

Biotin (vitamin H or vitamin B7) is the essential cofactor of biotin-dependent carboxylases, such as pyruvate carboxylase and acetyl-CoA carboxylase. Mammals cannot synthesize biotin, while in bacteria, fungi, and plants it is synthesized from pimelate thioester through different pathways. In E. coli and many organisms, pimelate thioester is derived from malonyl-ACP. The pathway starts with the methylation to malonyl-ACP methyl ester, followed by the fatty acid chain elongation cycle to form pimeloyl-ACP methyl ester, which is then demethylated to form pimeloyl-ACP. Pimeloyl-ACP is converted to biotin through the final four steps in the biotin bicyclic ring assembly, which are conserved among biotin-producing organisms. In B. subtilis, biotin is derived from pimeloyl-ACP formed by oxidative cleavage of long-chain acyl-ACPs. Some bacteria synthesize biotin from pimeloyl-CoA derived from pimelate. Biotin is covalently attached to biotin-dependent carboxylase by biotin protein ligase, also known as holocarboxylase synthase in mammals, to form an active holocarboxylase. After degradation of the biotinylated carboxylase into biocytin, it is further degraded by biotinidase to release free biotin, which is recycled in holocarboxylase synthesis. Biotin is catabolized by beta-oxidation of the valeric acid side chain or oxidation of sulfur in the heterocyclic ring.

## Modules complete in this genome
  Biotin biosynthesis, pimeloyl-ACP/CoA => biotin (M00123)
  Pimeloyl-ACP biosynthesis, BioC-BioH pathway, malonyl-ACP => pimeloyl-ACP (M00572)
